Phospholipid Biosynthesis CL(i-19:0/14:0(3-OH)/14:0/14:0) (SMP0002016, PW002002)

Organism: Escherichia coli
Category: Metabolite Pathway / Metabolic

Summary
Phospholipids are membrane components in E. coli. The major phospholipids of E. coli are phosphatidylethanolamine, phosphatidylglycerol, and cardiolipin. All phospholipids contain sn-glycerol-3-phosphate esterified with fatty acids at the sn-1 and sn-2 positions. The reaction starts from a glycerone phosphate (dihydroxyacetone phosphate) produced in glycolysis. The glycerone phosphate is transformed into an sn-glycerol 3-phosphate (glycerol 3 phosphate) by NADPH-driven glycerol-3-phosphate dehydrogenase. sn-Glycerol 3-phosphate is transformed to a 1-acyl-sn-glycerol 3-phosphate (lysophosphatidic acid). This can be achieved by an sn-glycerol-3-phosphate acyltransferase that interacts either with a long-chain acyl-CoA or with an acyl-[acp]. The 1-acyl-sn-glycerol 3-phosphate is transformed into a 1,2-diacyl-sn-glycerol 3-phosphate (phosphatidic acid) through a 1-acylglycerol-3-phosphate O-acyltransferase. This compound is then converted into a CPD-diacylglycerol through a CTP phosphatidate cytididyltransferase. CPD-diacylglycerol can be transformed either into an L-1-phosphatidylserine or an L-1-phosphatidylglycerol-phosphate through a phosphatidylserine synthase or a phosphatidylglycerophosphate synthase, respectively. The L-1-phosphatidylserine transforms into L-1-phosphatidylethanolamine through a phosphatidylserine decarboxylase. On the other hand, L-1-phosphatidylglycerol-phosphate gets transformed into an L-1-phosphatidyl-glycerol through a phosphatidylglycerophosphatase. These 2 products combine to produce a cardiolipin and an ethanolamine. The L-1 phosphatidyl-glycerol can also interact with cardiolipin synthase resulting in a glycerol and a cardiolipin.

Reactions and transport
1. PS(19:iso/14:0(3-OH)) + Hydrogen Ion => PE(19:iso/14:0(3-OH)) + Carbon dioxide; catalysed by Phosphatidylserine decarboxylase proenzyme (psd)
2. Cytidine triphosphate + Hydrogen Ion + 2 DG(19:iso/14:0(3-OH)/0:0) => 2 CDP-DG(19:iso/14:0(3-OH)) + Pyrophosphate; catalysed by Phosphatidate cytidylyltransferase (cdsA)
3. Dihydroxyacetone phosphate + Hydrogen Ion + NADPH => NADP + Glycerol 3-phosphate; catalysed by glycerol-3-phosphate dehydrogenase (aerobic) (gpsA); EC 1.1.1.94
4. 2 CDP-DG(19:iso/14:0(3-OH)) + Glycerol 3-phosphate => Cytidine monophosphate + Hydrogen Ion + 2 PGP(19:iso/14:0(3-OH)); catalysed by CDP-diacylglycerol--glycerol-3-phosphate 3-phosphatidyltransferase (pgsA)
5. Water + 2 PGP(19:iso/14:0(3-OH)) => 2 PG(19:iso/14:0(3-OH)) + Phosphate; catalysed by phosphatidylglycerophosphatase (pgpB, pgpA)
6. PG(19:iso/14:0(3-OH)) + PE(14:0/14:0) => Ethanolamine + CL(19:iso/14:0(3-OH)/14:0/14:0); catalysed by cardiolipin synthase c (clsC)
7. Acyl carrier protein (acpP) + Glycerol 3-phosphate => Acyl carrier protein (acpP) + LPA(18:1(9Z)/0:0); catalysed by Glycerol-3-phosphate acyltransferase (plsB)
8. LPA(18:1(9Z)/0:0) + Stearoyl-CoA => Coenzyme A + DG(19:1(9Z)/18:1(9Z)/0:0); catalysed by 1-acyl-sn-glycerol-3-phosphate acyltransferase (plsC)
9. Acyl carrier protein (acpP) + LPA(18:1(9Z)/0:0) => Acyl carrier protein (acpP) + DG(19:1(9Z)/18:1(9Z)/0:0); catalysed by 1-acyl-sn-glycerol-3-phosphate acyltransferase (plsC)
10. Octadecenoyl-CoA (N-C18:1CoA) + Glycerol 3-phosphate => Coenzyme A + LPA(18:1(9Z)/0:0); catalysed by Glycerol-3-phosphate acyltransferase (plsB)

Linked pathways
glycolysis and pyruvate dehydrogenase (SMP00807)

Proteins
1-acyl-sn-glycerol-3-phosphate acyltransferase (plsC, P26647); Glycerol-3-phosphate dehydrogenase [NAD(P)+] (gpsA, P0A6S7); Phosphatidylglycerophosphatase A (pgpA, P18200); Acyl carrier protein (acpP, P0A6A8); Glycerol-3-phosphate acyltransferase (plsB, P0A7A7); CDP-diacylglycerol--glycerol-3-phosphate 3-phosphatidyltransferase (pgsA, P0ABF8); cardiolipin synthase c (clsC, P75919); Phosphatidate cytidylyltransferase (cdsA, P0ABG1); Phosphatidylserine decarboxylase proenzyme (psd, P0A8K1); Phosphatidylglycerophosphatase B (pgpB, P0A924)

Metabolites
CDP-DG(19:iso/14:0(3-OH)); CL(19:iso/14:0(3-OH)/14:0/14:0); Carbon dioxide; Coenzyme A; Cytidine monophosphate; Cytidine triphosphate; DG(19:1(9Z)/18:1(9Z)/0:0); DG(19:iso/14:0(3-OH)/0:0); Dihydroxyacetone phosphate; Ethanolamine; Glycerol 3-phosphate; Hydrogen Ion; LPA(18:1(9Z)/0:0); NADP; NADPH; Octadecenoyl-CoA (N-C18:1CoA); PE(14:0/14:0); PE(19:iso/14:0(3-OH)); PG(19:iso/14:0(3-OH)); PGP(19:iso/14:0(3-OH)); PS(19:iso/14:0(3-OH)); Phosphate; Pyrophosphate; Stearoyl-CoA; Water

References
PMID 26443744, PMID 8041620, PMID 9278503, PMID 16738553, PMID 10074094, PMID 6251087, PMID 6997313, PMID 1557036, PMID 2995358, PMID 2002065, PMID 9205837, PMID 3042771, PMID 7610040, PMID 3003065, PMID 8195097, PMID 9097040, PMID 2846511, PMID 8940025